# Alanine, aspartate and glutamate metabolism - Nostoc sp. UHCC 0870
KEGG pathway nosc00250
Organism: Nostoc sp. UHCC 0870 (Prokaryotes > Bacteria > Cyanobacteriota > Nostoc)
Derived from the reference map by orthology, which does not show that the pathway is active here.
Only part of this genome's gene assignments is listed here.
Class: Metabolism > Amino acid metabolism

Reactions:
* L-Glutamate => L-Glutamine. ATP + L-Glutamate + Ammonia <=> ADP + Orthophosphate + L-Glutamine (R00253, EC 6.3.1.2). Catalysed by glutamine synthetase: glnA (L6494_26670).
* L-Glutamine => Ammonia + L-Glutamate. L-Glutamine + H2O <=> L-Glutamate + Ammonia (R00256, EC 3.5.1.2, 6.3.5.5). Catalysed by carbamoyl-phosphate synthase large subunit: L6494_24030; carbamoyl-phosphate synthase small subunit: carA (L6494_17965); phosphoribosylformylglycinamidine synthase subunit PurQ / glutaminase: purQ (L6494_12750).
* L-Glutamine => Carbamoyl phosphate. 2 ATP + L-Glutamine + HCO3- + H2O <=> 2 ADP + Orthophosphate + L-Glutamate + Carbamoyl phosphate (R00575, EC 6.3.5.5). Catalysed by carbamoyl-phosphate synthase large subunit: L6494_24030; carbamoyl-phosphate synthase small subunit: carA.
* L-Glutamine => D-Glucosamine 6-phosphate. L-Glutamine + D-Fructose 6-phosphate <=> L-Glutamate + D-Glucosamine 6-phosphate (R00768, EC 2.6.1.16). Catalysed by glutamine---fructose-6-phosphate transaminase (isomerizing): glmS (L6494_05895).
* L-Glutamine => 5-Phosphoribosylamine. 5-Phosphoribosylamine + Diphosphate + L-Glutamate <=> L-Glutamine + 5-Phospho-alpha-D-ribose 1-diphosphate + H2O (R01072, EC 2.4.2.14). Catalysed by amidophosphoribosyltransferase: purF (L6494_06855).
* (S)-1-Pyrroline-5-carboxylate <=> L-Glutamate. (S)-1-Pyrroline-5-carboxylate + NAD+ + 2 H2O <=> L-Glutamate + NADH + H+ (R00707, EC 1.2.1.88). Catalysed by RHH-type transcriptional regulator, proline utilization regulon repressor / proline dehydrogenase / delta 1-pyrroline-5-carboxylate dehydrogenase: pruA (L6494_12830).
* (S)-1-Pyrroline-5-carboxylate <=> L-Glutamate. (S)-1-Pyrroline-5-carboxylate + NADP+ + 2 H2O <=> L-Glutamate + NADPH + H+ (R00708, EC 1.2.1.88). Catalysed by RHH-type transcriptional regulator, proline utilization regulon repressor / proline dehydrogenase / delta 1-pyrroline-5-carboxylate dehydrogenase: pruA.
* L-Alanine => Pyruvate. L-Alanine + Glyoxylate <=> Pyruvate + Glycine (R00369, EC 2.6.1.44). Catalysed by alanine-glyoxylate transaminase / serine-glyoxylate transaminase / serine-pyruvate transaminase: L6494_25615.
* N6-(1,2-Dicarboxyethyl)-AMP => Fumarate. N6-(1,2-Dicarboxyethyl)-AMP <=> Fumarate + AMP (R01083, EC 4.3.2.2). Catalysed by adenylosuccinate lyase: purB (L6494_10210).
* N-(L-Arginino)succinate => Fumarate. N-(L-Arginino)succinate <=> Fumarate + L-Arginine (R01086, EC 4.3.2.1). Catalysed by argininosuccinate lyase: argH (L6494_16885).
